Phenylalanine, tyrosine and tryptophan biosynthesis in Saccharomyces cerevisiae
Subsystem of Saccharomyces_cerevisiae_(baker's_yeast)_SEED_model (yw595/SEED), a genome-scale metabolic model of Saccharomyces cerevisiae. It holds 16 reactions and 9 genes.
The model file names no subsystems; reactions are grouped by the subsystem or pathway that their identifiers have in BiGG, VMH, KEGG or MetaCyc, so a group may be only a fragment of its pathway.

1. Phosphoenolpyruvate:D-erythrose-4-phosphate, EC 4.1.2.15
   H2O + Phosphoenolpyruvate + D-Erythrose4-phosphate → Phosphate + H+ + DAHP  (cytosol)
   Genes: ARO4 [YBR249C]

2. 2-Dehydro-3-deoxy-D-arabino-heptonate 7-phosphate phosphate-lyase, EC 4.2.3.4
   DAHP → Phosphate + H+ + 5-Dehydroquinate  (cytosol)
   Genes: ARO1 [YDR127W]

3. 3-Dehydroquinate hydro-lyase, EC 4.2.1.10
   5-Dehydroquinate → H2O + 3-Dehydroshikimate  (cytosol)
   Genes: ARO1 [YDR127W]

4. Shikimate:NADP+ 5-oxidoreductase, EC 1.1.1.282
   NADP + Shikimate ⇌ NADPH + H+ + 3-Dehydroshikimate  (cytosol)
   Genes: ARO1 [YDR127W]

5. Phosphoenolpyruvate:D-erythrose-4-phosphate, EC 4.1.2.15
   H2O + Phosphoenolpyruvate + D-Erythrose4-phosphate → Phosphate + H+ + DAHP  (cytosol)
   Genes: ARO4 [YBR249C]

6. ATP:shikimate 3-phosphotransferase, EC 2.7.1.71
   ATP + Shikimate ⇌ ADP + 3-phosphoshikimate  (cytosol)
   Genes: ARO1 [YDR127W]

7. Phosphoenolpyruvate:3-phosphoshikimate, EC 2.5.1.19
   Phosphoenolpyruvate + 3-phosphoshikimate ⇌ Phosphate + H+ + 5-O--1-Carboxyvinyl-3-phosphoshikimate  (cytosol)
   Genes: ARO1 [YDR127W]

8. 5-O-(1-Carboxyvinyl)-3-phosphoshikimate phosphate-lyase, EC 4.2.3.5
   5-O--1-Carboxyvinyl-3-phosphoshikimate → Phosphate + H+ + Chorismate  (cytosol)
   Genes: ARO2 [YGL148W]

9. Chorismate pyruvate-lyase (amino-accepting), EC 4.1.3.27
   L-Glutamine + Chorismate → Pyruvate + L-Glutamate + H+ + Anthranilate  (cytosol)
   Genes: TRP3 [YKL211C]

10. N-(5-Phospho-D-ribosyl)anthranilate:pyrophosphate, EC 2.4.2.18
   Anthranilate + PRPP → PPi + N-5-phosphoribosyl-anthranilate  (cytosol)
   Genes: TRP4 [YDR354W]

11. N-(5-Phospho-beta-D-ribosyl)anthranilate ketol-isomerase, EC 5.3.1.24
   N-5-phosphoribosyl-anthranilate ⇌ 1-(2-carboxyphenylamino)-1-deoxyribulose 5-phosphate  (cytosol)
   Genes: TRP1 [YDR007W]

12. 1-(2-Carboxyphenylamino)-1-deoxy-D-ribulose-5-phosphate, EC 4.1.1.48
   H+ + 1-(2-carboxyphenylamino)-1-deoxyribulose 5-phosphate → H2O + CO2 + Indoleglycerol phosphate  (cytosol)
   Genes: TRP3 [YKL211C]

13. Chorismate pyruvatemutase, EC 5.4.99.5
   Chorismate → Prephenate  (cytosol)
   Genes: ARO7 [YPR060C]

14. Prephenate:NAD+ oxidoreductase(decarboxylating), EC 1.3.1.43
   NAD + Prephenate → NADH + CO2 + p-hydroxyphenylpyruvate  (cytosol)
   Genes: unknown gene

15. Prephenate:NADP+ oxidoreductase(decarboxylating), EC 1.3.1.13
   NADP + Prephenate → NADPH + CO2 + p-hydroxyphenylpyruvate  (cytosol)
   Genes: TYR1 [YBR166C]

16. Prephenate hydro-lyase (decarboxylating), EC 4.2.1.91
   H+ + Prephenate → H2O + CO2 + Phenylpyruvate  (cytosol)
   Genes: PHA2 [YNL316C]

Genes: TRP4, TRP3, ARO7, ARO2, ARO4, ARO1, TYR1, PHA2, TRP1